A KEGG organism pathway
Organism: Methanobacterium congolense (Prokaryotes > Archaea > Methanobacteriota > Methanobacterium)
Genes are placed on KEGG's reference pathway by orthology. The organism may not use every step.

Reactions:
- Nitrogen => Ammonia. 16 ATP + Nitrogen + 8 Reduced ferredoxin + 8 H+ + 16 H2O <=> 16 Orthophosphate + 16 ADP + 8 Oxidized ferredoxin + 2 Ammonia + Hydrogen (R05185, EC 1.18.6.1). Catalysed by nitrogenase molybdenum-iron protein alpha chain: nifD (MCBB_1938); nitrogenase iron protein NifH: nifH1 (MCBB_1941); nitrogenase molybdenum-iron protein beta chain: nifK (MCBB_1937).

This pathway is Nitrogen cycle - Methanobacterium congolense.
KEGG pathway mcub01310
Class: Pathway map

Modules complete in this genome:
- Nitrogen fixation, nitrogen => ammonia (M00175)
